Rhodobacter_sphaeroides_metabolic_model_iRsp1095 (DanniD3/REI601M_lokaverkefni): Terpenoid backbone biosynthesis
Organism: Cereibacter sphaeroides
11 reactions and 10 genes.

1. 1-deoxy-D-xylulose-5-phosphate synthase
   Pyruvate + D-Glyceraldehyde3-phosphate + H => 1-Deoxy-D-xylulose5-phosphate + CO2  (cytosol)
   Genes: RSP_0254 or RSP_1134

2. 1-deoxy-D-xylulose 5-phosphate reductoisomerase
   2-C-Methyl-D-erythritol4-phosphate + NADP <=> 1-Deoxy-D-xylulose5-phosphate + NADPH + H  (cytosol)
   Genes: RSP_2709

3. 4-diphosphocytidyl-2C-methyl-D-erythritol synthase
   2-C-Methyl-D-erythritol4-phosphate + CTP + H <=> 4-(Cytidine5'-diphospho)-2-C-methyl-D-erythritol + Diphosphate  (cytosol)
   Genes: RSP_2835

4. 4-diphosphocytidyl-2-C-methyl-D-erythritol kinase
   4-(Cytidine5'-diphospho)-2-C-methyl-D-erythritol + ATP <=> 2-Phospho-4-(cytidine5'-diphospho)-2-C-methyl-D-erythritol + ADP  (cytosol)
   Genes: RSP_1779

5. 2-C-methyl-D-erythritol 2,4-cyclodiphosphate synthase
   2-Phospho-4-(cytidine5'-diphospho)-2-C-methyl-D-erythritol <=> 2-C-Methyl-D-erythritol2,4-cyclodiphosphate + CMP + H  (cytosol)
   Genes: RSP_6071

6. 4-hydroxy-3-methylbut-2-en-1-yl diphosphate synthase
   2-C-Methyl-D-erythritol2,4-cyclodiphosphate + Reducedferredoxin + H <=> 1-Hydroxy-2-methyl-2-butenyl4-diphosphate + H2O + Oxidizedferredoxin  (cytosol)
   Genes: RSP_2982

7. 4-hydroxy-3-methylbut-2-enyl diphosphate reductase
   1-Hydroxy-2-methyl-2-butenyl4-diphosphate + NADPH + H => Isopentenyldiphosphate + NADP + H2O  (cytosol)
   Genes: RSP_1666

8. geranylgeranyl pyrophosphate synthase/polyprenyl synthetase
   trans,trans-Farnesyldiphosphate + 5 Isopentenyldiphosphate => all-trans-Octaprenyldiphosphate + 5 Diphosphate  (cytosol)
   Genes: RSP_0750

9. undecaprenyl pyrophosphate synthetase
   trans,trans-Farnesyldiphosphate + Isopentenyldiphosphate + H => trans,trans,cis-Geranylgeranyldiphosphate + Diphosphate  (cytosol)
   Genes: RSP_2707

10. undecaprenyl pyrophosphate synthetase
   trans,trans,cis-Geranylgeranyldiphosphate + 7 Isopentenyldiphosphate => di-trans,poly-cis-Undecaprenyldiphosphate + 7 Diphosphate + H  (cytosol)
   Genes: RSP_2707

11. 4-hydroxy-3-methylbut-2-enyl diphosphate reductase
   1-Hydroxy-2-methyl-2-butenyl4-diphosphate + NADPH + H <=> Dimethylallyldiphosphate + NADP + H2O  (cytosol)
   Genes: RSP_1666